A KEGG organism pathway
Organism: Escherichia coli BL21(DE3) (Prokaryotes > Bacteria > Enterobacteria > Escherichia)
Projected from a reference pathway through KEGG orthologs, so not all of it need apply to this organism.

## Reaction sequence 1
(1) ADP => dADP. dADP + Thioredoxin disulfide + H2O <=> Thioredoxin + ADP (R02017, EC 1.17.4.1). Catalysed by ribonucleoside-diphosphate reductase alpha chain: nrdA (ECD_02160), nrdE (ECD_02531); ribonucleoside-diphosphate reductase beta chain: nrdB (ECD_02161), nrdF (ECD_02532).
(2) dADP <=> dATP. ATP + dADP <=> ADP + dATP (R01137, EC 2.7.4.6). Catalysed by nucleoside-diphosphate kinase: ndk (ECD_02410).
(3) New starting compound: GDP => dGDP. dGDP + Thioredoxin disulfide + H2O <=> GDP + Thioredoxin (R02019, EC 1.17.4.1). Catalysed by ribonucleoside-diphosphate reductase alpha chain: nrdA, nrdE; ribonucleoside-diphosphate reductase beta chain: nrdB, nrdF.
(4) dGDP <=> dGTP. ATP + dGDP <=> ADP + dGTP (R01857, EC 2.7.4.6). Catalysed by nucleoside-diphosphate kinase: ndk.
(5) New starting compound: CDP => dCDP. dCDP + Thioredoxin disulfide + H2O <=> Thioredoxin + CDP (R02024, EC 1.17.4.1). Catalysed by ribonucleoside-diphosphate reductase alpha chain: nrdA, nrdE; ribonucleoside-diphosphate reductase beta chain: nrdB, nrdF.
(6) dCDP <=> dCTP. ATP + dCDP <=> ADP + dCTP (R02326, EC 2.7.4.6). Catalysed by nucleoside-diphosphate kinase: ndk.
(7) New starting compound: UDP <=> dUDP. dUDP + Thioredoxin disulfide + H2O <=> Thioredoxin + UDP (R02018, EC 1.17.4.1). Catalysed by ribonucleoside-diphosphate reductase alpha chain: nrdA, nrdE; ribonucleoside-diphosphate reductase beta chain: nrdB, nrdF.
(8) dUDP <=> dUTP. ATP + dUDP <=> ADP + dUTP (R02331, EC 2.7.4.6). Catalysed by nucleoside-diphosphate kinase: ndk.

## Reaction sequence 2
(1) UDP <=> dUDP. Reaction R02018 (nrdA, nrdE, nrdB, nrdF), as in step 7 of reaction sequence 1.
(2) dUDP <=> dUTP. Reaction R02331 (ndk), as in step 8 of reaction sequence 1.
(3) dUTP => dUMP. dUTP + H2O <=> dUMP + Diphosphate (R02100, EC 3.6.1.23). Catalysed by dUTP diphosphatase: dut (ECD_03497).
(4) dUMP => dTMP. dUMP + 5,10-Methylenetetrahydrofolate <=> Dihydrofolate + dTMP (R02101, EC 2.1.1.45). Catalysed by thymidylate synthase: thyA (ECD_02675).
(5) dTMP => dTDP. ATP + dTMP <=> ADP + dTDP (R02094, EC 2.7.4.9). Catalysed by dTMP kinase: tmk (ECD_01094).
(6) dTDP <=> dTTP. ATP + dTDP <=> ADP + dTTP (R02093, EC 2.7.4.6). Catalysed by nucleoside-diphosphate kinase: ndk.

## Reaction sequence 3
(1) IMP => Xanthosine 5'-phosphate. IMP + NAD+ + H2O <=> Xanthosine 5'-phosphate + NADH + H+ (R01130, EC 1.1.1.205). Catalysed by IMP dehydrogenase: guaB (ECD_02400).
(2) Xanthosine 5'-phosphate => GMP. ATP + Xanthosine 5'-phosphate + Ammonia <=> AMP + Diphosphate + GMP (R01230, EC 6.3.5.2). Catalysed by GMP synthase (glutamine-hydrolysing): guaA (ECD_02399). Alternatively: ATP + Xanthosine 5'-phosphate + L-Glutamine + H2O <=> AMP + Diphosphate + GMP + L-Glutamate (R01231, EC 6.3.5.2). Catalysed by GMP synthase (glutamine-hydrolysing): guaA.
(3) GMP <=> GDP. ATP + GMP <=> ADP + GDP (R00332, EC 2.7.4.8). Catalysed by guanylate kinase: gmk (ECD_03505).
(4) GDP <=> GTP. ATP + GDP <=> ADP + GTP (R00330, EC 2.7.4.6). Catalysed by nucleoside-diphosphate kinase: ndk.

## Reaction sequence 4
(1) UMP <=> UDP. ATP + UMP <=> ADP + UDP (R00158, EC 2.7.4.22). Catalysed by uridylate kinase: pyrH (ECD_00169).
(2) UDP <=> UTP. ATP + UDP <=> ADP + UTP (R00156, EC 2.7.4.6). Catalysed by nucleoside-diphosphate kinase: ndk.
(3) UTP => CTP. ATP + UTP + Ammonia <=> ADP + Orthophosphate + CTP (R00571, EC 6.3.4.2). Catalysed by CTP synthase: pyrG (ECD_02625). Alternatively: ATP + UTP + L-Glutamine + H2O <=> ADP + Orthophosphate + CTP + L-Glutamate (R00573, EC 6.3.4.2). Catalysed by CTP synthase: pyrG.
(4) CTP <=> CDP. ATP + CDP <=> ADP + CTP (R00570, EC 2.7.4.6). Catalysed by nucleoside-diphosphate kinase: ndk.

## Reaction sequence 5 (genes listed for only part of it)
(1) AMP => IMP. Reaction R00181. No gene is listed for this step.
(2) IMP => Inosine. IMP + H2O <=> Inosine + Orthophosphate (R01126, EC 3.1.3.5, 3.1.3.-). Catalysed by 5'-nucleotidase: umpH (ECD_00632); 5'/3'-nucleotidase: umpG (ECD_02594); 5'-nucleotidase / UDP-sugar diphosphatase: ushA (ECD_00431); GMP/IMP 5'-nucleotidase: yrfG (ECD_03251).
(3) From the substrate of step 1: AMP => Adenosine. AMP + H2O <=> Adenosine + Orthophosphate (R00183, EC 3.1.3.5). Catalysed by 5'-nucleotidase: umpH; 5'/3'-nucleotidase: umpG; 5'-nucleotidase / UDP-sugar diphosphatase: ushA.
(4) Adenosine => Inosine. Adenosine + H2O <=> Inosine + Ammonia (R01560, EC 3.5.4.4). Catalysed by adenosine deaminase: add (ECD_01592); purine-nucleoside/S-methyl-5'-thioadenosine phosphorylase / adenosine deaminase: yfiH (ECD_02483).
(5) Inosine <=> Hypoxanthine. Inosine + Orthophosphate <=> Hypoxanthine + alpha-D-Ribose 1-phosphate (R01863, EC 2.4.2.1). Catalysed by purine-nucleoside phosphorylase: deoD (ECD_04260); purine-nucleoside/S-methyl-5'-thioadenosine phosphorylase / adenosine deaminase: yfiH; purine/pyrimidine-nucleoside phosphorylase: yaiE (ECD_00338).
(6) Hypoxanthine => Xanthine. Hypoxanthine + NAD+ + H2O <=> Xanthine + NADH + H+ (R01768, EC 1.17.1.4). Catalysed by xanthine dehydrogenase molybdenum-binding subunit: xdhA (ECD_02699); xanthine dehydrogenase YagR molybdenum-binding subunit: paoC (ECD_00243); xanthine dehydrogenase YagS FAD-binding subunit: paoB (ECD_00244); xanthine dehydrogenase FAD-binding subunit: xdhB (ECD_02700); xanthine dehydrogenase iron-sulfur-binding subunit: xdhC (ECD_02701); xanthine dehydrogenase YagT iron-sulfur-binding subunit: paoA (ECD_00245).
(7) Xanthine => Urate. Xanthine + NAD+ + H2O <=> Urate + NADH + H+ (R02103, EC 1.17.1.4). Catalysed by xanthine dehydrogenase molybdenum-binding subunit: xdhA; xanthine dehydrogenase YagR molybdenum-binding subunit: paoC; xanthine dehydrogenase YagS FAD-binding subunit: paoB; xanthine dehydrogenase FAD-binding subunit: xdhB; xanthine dehydrogenase iron-sulfur-binding subunit: xdhC; xanthine dehydrogenase YagT iron-sulfur-binding subunit: paoA.

## Reaction sequence 6
(1) IMP => N6-(1,2-Dicarboxyethyl)-AMP. GTP + IMP + L-Aspartate <=> GDP + Orthophosphate + N6-(1,2-Dicarboxyethyl)-AMP (R01135, EC 6.3.4.4). Catalysed by adenylosuccinate synthase: purA (ECD_04044).
(2) N6-(1,2-Dicarboxyethyl)-AMP => AMP. N6-(1,2-Dicarboxyethyl)-AMP <=> Fumarate + AMP (R01083, EC 4.3.2.2). Catalysed by adenylosuccinate lyase: purB (ECD_01129).
(3) AMP <=> ADP. ATP + AMP <=> 2 ADP (R00127, EC 2.7.4.3). Catalysed by adenylate kinase: adk (ECD_00425).
(4) ADP <=> ATP. ATP + NDP <=> ADP + Nucleoside triphosphate (R00331, EC 2.7.4.6). Catalysed by nucleoside-diphosphate kinase: ndk.

## Reaction sequence 7
(1) GMP => Guanosine. GMP + H2O <=> Guanosine + Orthophosphate (R01227, EC 3.1.3.5, 3.1.3.-). Catalysed by 5'-nucleotidase: umpH; 5'/3'-nucleotidase: umpG; 5'-nucleotidase / UDP-sugar diphosphatase: ushA; GMP/IMP 5'-nucleotidase: yrfG.
(2) Guanosine <=> Guanine. Guanosine + Orthophosphate <=> Guanine + alpha-D-Ribose 1-phosphate (R02147, EC 2.4.2.1). Catalysed by purine-nucleoside phosphorylase: deoD; purine-nucleoside/S-methyl-5'-thioadenosine phosphorylase / adenosine deaminase: yfiH; purine/pyrimidine-nucleoside phosphorylase: yaiE.
(3) Guanine => Xanthine. Guanine + H2O <=> Xanthine + Ammonia (R01676, EC 3.5.4.3). Catalysed by guanine deaminase: guaD (ECD_02716).
(4) Xanthine => Urate. Reaction R02103 (xdhA, paoC, paoB, xdhB, xdhC, paoA), as in step 7 of reaction sequence 5.

## Further reactions
  AMP => Adenine. AMP + H2O <=> Adenine + D-Ribose 5-phosphate (R00182, EC 3.2.2.4). Catalysed by AMP nucleosidase: amn (ECD_01894); pyrimidine/purine-5'-nucleotide nucleosidase: ygdH (ECD_02640).
  Adenine <=> AMP. AMP + Diphosphate <=> Adenine + 5-Phospho-alpha-D-ribose 1-diphosphate (R00190, EC 2.4.2.7). Catalysed by adenine phosphoribosyltransferase: apt (ECD_00420).
  Adenine => Hypoxanthine. Adenine + H2O <=> Hypoxanthine + Ammonia (R01244, EC 3.5.4.2). Catalysed by adenine deaminase: adeD (ECD_03549).
  Hypoxanthine => IMP. IMP + Diphosphate <=> Hypoxanthine + 5-Phospho-alpha-D-ribose 1-diphosphate (R01132, EC 2.4.2.8). Catalysed by hypoxanthine phosphoribosyltransferase: hpt (ECD_00124).
  GMP => IMP. IMP + Ammonia + NADP+ <=> GMP + NADPH + H+ (R01134, EC 1.7.1.7). Catalysed by GMP reductase: guaC (ECD_00104).
  dGTP => Deoxyguanosine. dGTP + H2O <=> Deoxyguanosine + Triphosphate (R01856, EC 3.1.5.1). Catalysed by dGTPase: dgt (ECD_00159).
  dGMP => Deoxyguanosine. dGMP + H2O <=> Deoxyguanosine + Orthophosphate (R01968, EC 3.1.3.5, 3.1.3.89). Catalysed by 5'-nucleotidase: umpH; 5'/3'-nucleotidase: umpG; 5'-deoxynucleotidase: yfbR (ECD_02216); 5'-nucleotidase / UDP-sugar diphosphatase: ushA.
  Deoxyguanosine <=> Guanine. Deoxyguanosine + Orthophosphate <=> Guanine + 2-Deoxy-D-ribose 1-phosphate (R01969, EC 2.4.2.1). Catalysed by purine-nucleoside phosphorylase: deoD.
  Guanine => GMP. GMP + Diphosphate <=> Guanine + 5-Phospho-alpha-D-ribose 1-diphosphate (R01229, EC 2.4.2.22, 2.4.2.8). Catalysed by hypoxanthine phosphoribosyltransferase: hpt; xanthine phosphoribosyltransferase: gpt (ECD_00233).
  dGMP <=> dGDP. ATP + dGMP <=> ADP + dGDP (R02090, EC 2.7.4.8). Catalysed by guanylate kinase: gmk.
  CMP => Cytosine. CMP + H2O <=> Cytosine + D-Ribose 5-phosphate (R00510, EC 3.2.2.10). Catalysed by pyrimidine/purine-5'-nucleotide nucleosidase: ygdH.
  Cytosine => Uracil. Cytosine + H2O <=> Uracil + Ammonia (R00974, EC 3.5.4.1). Catalysed by cytosine/creatinine deaminase: codA (ECD_00291).
  Uracil => UMP. UMP + Diphosphate <=> Uracil + 5-Phospho-alpha-D-ribose 1-diphosphate (R00966, EC 2.4.2.9). Catalysed by uracil phosphoribosyltransferase: upp (ECD_02390).
  UMP => Uridine. UMP + H2O <=> Uridine + Orthophosphate (R00963, EC 3.1.3.5, 3.1.3.-). Catalysed by 5'-nucleotidase: umpH; 5'/3'-nucleotidase: umpG; pyrimidine 5'-nucleotidase: yjjG (ECD_04249); 5'-nucleotidase / UDP-sugar diphosphatase: ushA.
  Uridine => UMP. ATP + Uridine <=> ADP + UMP (R00964, EC 2.7.1.48). Catalysed by uridine kinase: udk (ECD_01972).
  UMP => Uracil. UMP + H2O <=> Uracil + D-Ribose 5-phosphate (R12955, EC 3.2.2.10). Catalysed by pyrimidine/purine-5'-nucleotide nucleosidase: ygdH.
  Uridine => UMP. GTP + Uridine <=> GDP + UMP (R00968, EC 2.7.1.48). Catalysed by uridine kinase: udk.
  Uridine => Uracil. Uridine + H2O <=> Uracil + D-Ribose (R01080, EC 3.2.2.8). Catalysed by pyrimidine-specific ribonucleoside hydrolase: rihA (ECD_00617); ribosylpyrimidine nucleosidase: rihB (ECD_02091); non-specific riboncleoside hydrolase: rihC (ECD_00034).
  Uridine <=> Uracil. Uridine + Orthophosphate <=> Uracil + alpha-D-Ribose 1-phosphate (R01876, EC 2.4.2.2, 2.4.2.3). Catalysed by uridine phosphorylase: udp (ECD_03718); purine/pyrimidine-nucleoside phosphorylase: yaiE.
  CMP => Cytidine. CMP + H2O <=> Cytidine + Orthophosphate (R00511, EC 3.1.3.5, 3.1.3.-). Catalysed by 5'-nucleotidase: umpH; 5'/3'-nucleotidase: umpG; pyrimidine 5'-nucleotidase: yjjG; 5'-nucleotidase / UDP-sugar diphosphatase: ushA.
  Cytidine => CMP. ATP + Cytidine <=> ADP + CMP (R00513, EC 2.7.1.48). Catalysed by uridine kinase: udk.
  CMP <=> CDP. ATP + CMP <=> ADP + CDP (R00512, EC 2.7.4.25). Catalysed by CMP/dCMP kinase: cmk (ECD_00914).
  Cytidine => CMP. GTP + Cytidine <=> GDP + CMP (R00517, EC 2.7.1.48). Catalysed by uridine kinase: udk.
  Cytidine => Uridine. Cytidine + H2O <=> Uridine + Ammonia (R01878, EC 3.5.4.5). Catalysed by cytidine deaminase: cdd (ECD_02072).
  Cytidine => Cytosine. Cytidine + H2O <=> Cytosine + D-Ribose (R02137, EC 3.2.2.8). Catalysed by pyrimidine-specific ribonucleoside hydrolase: rihA; ribosylpyrimidine nucleosidase: rihB; non-specific riboncleoside hydrolase: rihC.
  Cytidine <=> Cytosine. Cytidine + Orthophosphate <=> Cytosine + alpha-D-Ribose 1-phosphate (R02296, EC 2.4.2.2). Catalysed by purine/pyrimidine-nucleoside phosphorylase: yaiE.
  dCTP => dCMP. dCTP + H2O <=> dCMP + Diphosphate (R01668, EC 3.6.1.65). Catalysed by (d)CTP diphosphatase: nudG (ECD_01728).
  dUMP => dUDP. ATP + dUMP <=> ADP + dUDP (R02098, EC 2.7.4.9). Catalysed by dTMP kinase: tmk.
  dUMP => Deoxyuridine. dUMP + H2O <=> Deoxyuridine + Orthophosphate (R02102, EC 3.1.3.5, 3.1.3.89, 3.1.3.-). Catalysed by 5'-nucleotidase: umpH; 5'/3'-nucleotidase: umpG; 5'-deoxynucleotidase: yfbR; pyrimidine 5'-nucleotidase: yjjG; 5'-nucleotidase / UDP-sugar diphosphatase: ushA.
  Deoxyuridine => dUMP. ATP + Deoxyuridine <=> ADP + dUMP (R02099, EC 2.7.1.21). Catalysed by thymidine kinase: tdk (ECD_01214).
  dCMP => Deoxycytidine. dCMP + H2O <=> Deoxycytidine + Orthophosphate (R01664, EC 3.1.3.5, 3.1.3.89, 3.1.3.-). Catalysed by 5'-nucleotidase: umpH; 5'/3'-nucleotidase: umpG; 5'-deoxynucleotidase: yfbR; pyrimidine 5'-nucleotidase: yjjG; 5'-nucleotidase / UDP-sugar diphosphatase: ushA.
  dCMP <=> dCDP. ATP + dCMP <=> ADP + dCDP (R01665, EC 2.7.4.25). Catalysed by CMP/dCMP kinase: cmk.
  Deoxycytidine => Deoxyuridine. Deoxycytidine + H2O <=> Deoxyuridine + Ammonia (R02485, EC 3.5.4.5). Catalysed by cytidine deaminase: cdd.
  dCTP => dUTP. dCTP + H2O <=> dUTP + Ammonia (R02325, EC 3.5.4.13). Catalysed by dCTP deaminase: dcd (ECD_01971).
  dTMP => Thymidine. dTMP + H2O <=> Thymidine + Orthophosphate (R01569, EC 3.1.3.5, 3.1.3.89, 3.1.3.-). Catalysed by 5'-nucleotidase: umpH; 5'/3'-nucleotidase: umpG; 5'-deoxynucleotidase: yfbR; pyrimidine 5'-nucleotidase: yjjG; 5'-nucleotidase / UDP-sugar diphosphatase: ushA.
  Thymidine => dTMP. ATP + Thymidine <=> ADP + dTMP (R01567, EC 2.7.1.21). Catalysed by thymidine kinase: tdk.
  dTMP => Thymine. dTMP + H2O <=> Thymine + 2-Deoxy-D-ribose 1-phosphate (R12956, EC 3.2.2.10). Catalysed by pyrimidine/purine-5'-nucleotide nucleosidase: ygdH.
  Thymidine <=> Thymine. Thymidine + Orthophosphate <=> Thymine + 2-Deoxy-D-ribose 1-phosphate (R01570, EC 2.4.2.2, 2.4.2.4). Catalysed by thymidine phosphorylase: deoA (ECD_04258); purine/pyrimidine-nucleoside phosphorylase: yaiE.
  dTTP => dTMP. dTTP + H2O <=> dTMP + Diphosphate (R11323, EC 3.6.1.9, 3.6.1.-). Catalysed by nucleoside triphosphate diphosphatase: mazG (ECD_02626); nucleoside triphosphate pyrophosphatase: yhdE (ECD_03107).
  Inosine <=> IMP. ATP + Inosine <=> ADP + IMP (R01131, EC 2.7.1.73). Catalysed by inosine kinase: gsk (ECD_00428).
  Adenosine <=> Adenine. Adenosine + Orthophosphate <=> Adenine + alpha-D-Ribose 1-phosphate (R01561, EC 2.4.2.1). Catalysed by purine-nucleoside phosphorylase: deoD; purine-nucleoside/S-methyl-5'-thioadenosine phosphorylase / adenosine deaminase: yfiH; purine/pyrimidine-nucleoside phosphorylase: yaiE.
  Xanthine => Xanthosine 5'-phosphate. Xanthosine 5'-phosphate + Diphosphate <=> Xanthine + 5-Phospho-alpha-D-ribose 1-diphosphate (R02142, EC 2.4.2.22, 2.4.2.8). Catalysed by hypoxanthine phosphoribosyltransferase: hpt; xanthine phosphoribosyltransferase: gpt.
  Xanthosine 5'-phosphate => Xanthosine. Xanthosine 5'-phosphate + H2O <=> Xanthosine + Orthophosphate (R02719, EC 3.1.3.5). Catalysed by 5'-nucleotidase: umpH; 5'/3'-nucleotidase: umpG; 5'-nucleotidase / UDP-sugar diphosphatase: ushA.
  Xanthosine <=> Xanthine. Xanthosine + Orthophosphate <=> Xanthine + alpha-D-Ribose 1-phosphate (R02297, EC 2.4.2.1). Catalysed by purine-nucleoside phosphorylase: deoD; purine/pyrimidine-nucleoside phosphorylase: yaiE.
  ATP => AMP. ATP + H2O <=> AMP + Diphosphate (R00087, EC 3.6.1.9). Catalysed by nucleoside triphosphate diphosphatase: mazG.
  ATP => dATP. ATP + Formate <=> dATP + CO2 + H2O (R11634, EC 1.1.98.6). Catalysed by ribonucleoside-triphosphate reductase (formate): nrdD (ECD_04106).
  GTP => GMP. GTP + H2O <=> GMP + Diphosphate (R00426, EC 3.6.1.9). Catalysed by nucleoside triphosphate diphosphatase: mazG.
  GTP => dGTP. GTP + Formate <=> dGTP + CO2 + H2O (R11633, EC 1.1.98.6). Catalysed by ribonucleoside-triphosphate reductase (formate): nrdD.
  UTP => UMP. UTP + H2O <=> UMP + Diphosphate (R00662, EC 3.6.1.9, 3.6.1.-). Catalysed by nucleoside triphosphate diphosphatase: mazG; nucleoside triphosphate pyrophosphatase: yhdE; UTP pyrophosphatase: ygjP (ECD_02954).
  UTP => dUTP. UTP + Formate <=> dUTP + CO2 + H2O (R11635, EC 1.1.98.6). Catalysed by ribonucleoside-triphosphate reductase (formate): nrdD.
  CTP => CMP. CTP + H2O <=> CMP + Diphosphate (R00515, EC 3.6.1.65, 3.6.1.9, 3.6.1.-). Catalysed by nucleoside triphosphate diphosphatase: mazG; nucleoside triphosphate pyrophosphatase: yhdE; (d)CTP diphosphatase: nudG.
  CTP => dCTP. CTP + Formate <=> dCTP + CO2 + H2O (R11636, EC 1.1.98.6). Catalysed by ribonucleoside-triphosphate reductase (formate): nrdD.
  Guanosine <=> GMP. ATP + Guanosine <=> ADP + GMP (R01228, EC 2.7.1.73). Catalysed by inosine kinase: gsk.
  XTP => Xanthosine 5'-phosphate. XTP + H2O <=> Xanthosine 5'-phosphate + Diphosphate (R02720, EC 3.6.1.66). Catalysed by XTP/dITP diphosphohydrolase: rdgB (ECD_02784).
  dIDP <=> dITP. ATP + dIDP <=> ADP + dITP (R03530, EC 2.7.4.6). Catalysed by nucleoside-diphosphate kinase: ndk.
  dITP => 2'-Deoxyinosine 5'-phosphate. dITP + H2O <=> 2'-Deoxyinosine 5'-phosphate + Diphosphate (R03531, EC 3.6.1.66). Catalysed by XTP/dITP diphosphohydrolase: rdgB.
  2'-Deoxyinosine 5'-phosphate => Deoxyinosine. 2'-Deoxyinosine 5'-phosphate + H2O <=> Deoxyinosine + Orthophosphate (R12958, EC 3.1.3.5, 3.1.3.89). Catalysed by 5'-nucleotidase: umpH; 5'/3'-nucleotidase: umpG; 5'-deoxynucleotidase: yfbR; 5'-nucleotidase / UDP-sugar diphosphatase: ushA.
  Deoxyinosine <=> Hypoxanthine. Deoxyinosine + Orthophosphate <=> Hypoxanthine + 2-Deoxy-D-ribose 1-phosphate (R02748, EC 2.4.2.1). Catalysed by purine-nucleoside phosphorylase: deoD.
  XTP => XDP. XTP + H2O <=> XDP + Orthophosphate (R12589, EC 3.6.1.73). Catalysed by inosine/xanthosine triphosphatase: yjjX (ECD_04270).
  ITP => IDP. ITP + H2O <=> IDP + Orthophosphate (R00719, EC 3.6.1.73). Catalysed by inosine/xanthosine triphosphatase: yjjX.
  IDP <=> ITP. ATP + IDP <=> ADP + ITP (R00722, EC 2.7.4.6). Catalysed by nucleoside-diphosphate kinase: ndk.
  dAMP <=> dADP. ATP + dAMP <=> ADP + dADP (R01547, EC 2.7.4.3). Catalysed by adenylate kinase: adk.
  dAMP => Deoxyadenosine. dAMP + H2O <=> Deoxyadenosine + Orthophosphate (R02088, EC 3.1.3.5, 3.1.3.89). Catalysed by 5'-nucleotidase: umpH; 5'/3'-nucleotidase: umpG; 5'-deoxynucleotidase: yfbR; 5'-nucleotidase / UDP-sugar diphosphatase: ushA.
  Deoxyadenosine => Deoxyinosine. Deoxyadenosine + H2O <=> Deoxyinosine + Ammonia (R02556, EC 3.5.4.4). Catalysed by adenosine deaminase: add.
  Deoxyadenosine <=> Adenine. Deoxyadenosine + Orthophosphate <=> Adenine + 2-Deoxy-D-ribose 1-phosphate (R02557, EC 2.4.2.1). Catalysed by purine-nucleoside phosphorylase: deoD.

Name of this pathway: Nucleotide metabolism - Escherichia coli BL21(DE3)
KEGG pathway ebl01232
Class: Pathway map

## Modules complete in this genome
  Adenine ribonucleotide biosynthesis, IMP => ADP,ATP (M00049)
  Guanine ribonucleotide biosynthesis, IMP => GDP,GTP (M00050)
  Pyrimidine ribonucleotide biosynthesis, UMP => UDP/UTP,CDP/CTP (M00052)
  Deoxyribonucleotide biosynthesis, ADP/GDP/CDP/UDP => dATP/dGTP/dCTP/dUTP (M00053)
  Pyrimidine deoxyribonucleotide biosynthesis, UDP => dTTP (M00938)
  Guanine ribonucleotide degradation, GMP => Urate (M00959)
  Adenine ribonucleotide degradation, AMP => Urate (M00958)
